blankName (saracardoso/Metabolic_Models): genome-scale metabolic model of Homo sapiens
File SMC07_SMC07-T_Cytotoxic CD8 Tcells.xml.gz in the GitHub repository saracardoso/Metabolic_Models.

The model has 11894 reactions, 7131 metabolites and 3052 genes. Metabolites by compartment: cytosol 2708, extracellular 1599, mitochondria 817, endoplasmic reticulum 783, peroxisome 422, lysosome 395, Golgi apparatus 286, nucleus 120, inner mitochondria 1.

Subsystems (reactions, genes):
- Transport reactions: 4034, 586
- Exchange/demand reactions: 1497, 0
- Drug metabolism: 572, 55
- Fatty acid oxidation: 455, 65
- Peptide metabolism: 242, 0
- Bile acid biosynthesis: 230, 97
- Formation and hydrolysis of cholesterol esters: 173, 4
- Leukotriene metabolism: 169, 205
- Carnitine shuttle (endoplasmic reticular): 131, 7
- Xenobiotics metabolism: 122, 98
- Sphingolipid metabolism: 120, 134
- Nucleotide metabolism: 118, 159
- Arachidonic acid metabolism: 118, 107
- Carnitine shuttle (mitochondrial): 112, 8
- Phenylalanine, tyrosine and tryptophan biosynthesis: 106, 109
- Purine metabolism: 104, 138
- Glycerophospholipid metabolism: 94, 109
- Inositol phosphate metabolism: 87, 108
- N-glycan metabolism: 84, 69
- Keratan sulfate degradation: 76, 13
- Omega-3 fatty acid metabolism: 75, 53
- Glycerolipid metabolism: 74, 66
- Pyrimidine metabolism: 73, 75
- Steroid metabolism: 73, 92
- Fatty acid activation (cytosolic): 67, 17
- Arginine and proline metabolism: 65, 53
- Glycine, serine and threonine metabolism: 63, 50
- Retinol metabolism: 63, 99
- Fatty acid biosynthesis: 62, 22
- Acyl-CoA hydrolysis: 62, 8
- Estrogen metabolism: 62, 71
- Folate metabolism: 62, 18
- Prostaglandin biosynthesis: 61, 39
- Beta oxidation of even-chain fatty acids (mitochondrial): 59, 13
- Keratan sulfate biosynthesis: 59, 22
- Cholesterol metabolism: 57, 31
- Carnitine shuttle (cytosolic): 56, 3
- Fatty acid activation (endoplasmic reticular): 55, 11
- Tyrosine metabolism: 53, 40
- Miscellaneous: 53, 68
- Valine, leucine, and isoleucine metabolism: 52, 48
- Beta oxidation of even-chain fatty acids (peroxisomal): 50, 9
- Blood group biosynthesis: 49, 16
- Tricarboxylic acid cycle and glyoxylate/dicarboxylate metabolism: 47, 53
- Chondroitin / heparan sulfate biosynthesis: 45, 44
- Vitamin E metabolism: 45, 55
- Chondroitin sulfate degradation: 44, 17
- Glycolysis / Gluconeogenesis: 40, 81
- Cysteine and methionine metabolism: 40, 39
- Glycosphingolipid biosynthesis-lacto and neolacto series: 40, 25
- Omega-6 fatty acid metabolism: 39, 38
- Starch and sucrose metabolism: 38, 31
- Beta oxidation of unsaturated fatty acids (n-9) (peroxisomal): 38, 9
- Beta oxidation of odd-chain fatty acids (mitochondrial): 38, 12
- Alanine, aspartate and glutamate metabolism: 37, 37
- Lysine metabolism: 37, 46
- Protein degradation: 35, 21
- Pyruvate metabolism: 33, 47
- Bile acid recycling: 33, 16
- Amino sugar and nucleotide sugar metabolism: 32, 31
- Fatty acid biosynthesis (unsaturated): 32, 15
- Glycosphingolipid biosynthesis-ganglio series: 32, 24
- Nicotinate and nicotinamide metabolism: 32, 48
- Fatty acid biosynthesis (even-chain): 30, 6
- Eicosanoid metabolism: 30, 32
- Heparan sulfate degradation: 30, 13
- Pentose phosphate pathway: 29, 29
- Fatty acid biosynthesis (odd-chain): 29, 1
- Linoleate metabolism: 29, 61
- Androgen metabolism: 29, 23
- Glycosylphosphatidylinositol (GPI)-anchor biosynthesis: 29, 25
- Vitamin D metabolism: 28, 10
- Cholesterol biosynthesis 1 (Bloch pathway): 27, 21
- Biopterin metabolism: 27, 12
- Pool reactions: 25, 19
- Protein assembly: 24, 13
- Beta oxidation of poly-unsaturated fatty acids (mitochondrial): 22, 11
- Galactose metabolism: 21, 29
- Propanoate metabolism: 21, 45
- Acylglycerides metabolism: 21, 39
- Beta oxidation of phytanic acid (peroxisomal): 21, 24
- Beta oxidation of unsaturated fatty acids (n-9) (mitochondrial): 21, 14
- Glycosphingolipid metabolism: 21, 78
- Isolated: 21, 474
- Aminoacyl-tRNA biosynthesis: 20, 20
- Fatty acid elongation (even-chain): 20, 15
- O-glycan metabolism: 19, 33
- Beta oxidation of di-unsaturated fatty acids (n-6) (peroxisomal): 19, 11
- Beta oxidation of di-unsaturated fatty acids (n-6) (mitochondrial): 19, 16
- Pantothenate and CoA biosynthesis: 19, 15
- Porphyrin metabolism: 18, 18
- Fructose and mannose metabolism: 17, 27
- Glutathione metabolism: 17, 33
- Beta oxidation of unsaturated fatty acids (n-7) (mitochondrial): 17, 14
- Cholesterol biosynthesis 3 (Kandustch-Russell pathway): 16, 9
- Pentose and glucuronate interconversions: 15, 13
- Histidine metabolism: 15, 45
- Tryptophan metabolism: 14, 19
- Biotin metabolism: 14, 4
- Beta-alanine metabolism: 13, 19
- Beta oxidation of branched-chain fatty acids (mitochondrial): 13, 10
- Serotonin and melatonin biosynthesis: 13, 29
- Metabolism of other amino acids: 12, 9
- Fatty acid elongation (odd-chain): 12, 15
- Fatty acid desaturation (even-chain): 12, 6
- Dietary fiber binding: 12, 0
- Glucocorticoid biosynthesis: 11, 8
- Ascorbate and aldarate metabolism: 11, 8
- Vitamin B6 metabolism: 11, 8
- Oxidative phosphorylation: 10, 100
- ROS detoxification: 10, 4
- Terpenoid backbone biosynthesis: 10, 8
- Glycosphingolipid biosynthesis-globo series: 10, 13
- Ubiquinone synthesis: 10, 3
- Artificial reactions: 9, 0
- Protein modification: 8, 205
- Sulfur metabolism: 8, 7
- C5-branched dibasic acid metabolism: 8, 3
- Carnitine shuttle (peroxisomal): 8, 7
- Beta oxidation of unsaturated fatty acids (n-7) (peroxisomal): 8, 9
- Ether lipid metabolism: 8, 40
- Phosphatidylinositol phosphate metabolism: 8, 9
- Butanoate metabolism: 7, 18
- Riboflavin metabolism: 6, 13
- Thiamine metabolism: 6, 3
- Vitamin A metabolism: 6, 7
- Phenylalanine metabolism: 6, 3
- Cholesterol biosynthesis 2: 4, 3
- Heme synthesis: 4, 2
- Vitamin B12 metabolism: 3, 2
- Heme degradation: 3, 3
- CoA synthesis: 3, 1
- Fatty acid desaturation (odd-chain): 2, 2
- Urea cycle: 2, 1
- Hippurate metabolism: 2, 0
- Lipoic acid metabolism: 1, 1
- Beta oxidation of odd-chain fatty acids (peroxisomal): 1, 0
- Vitamin C metabolism: 1, 0
- Vitamin B2 metabolism: 1, 1
- CoA catabolism: 1, 0

Biomass reaction Protein pool for biomass reaction: 0.0721 glycyl-tRNA(gly) + 0.0801 L-alanyl-tRNA(ala) + 0.0512 L-arginyl-tRNA(arg) + 0.0375 L-asparaginyl-tRNA(asn) + 0.0556 L-aspartyl-tRNA(asp) + 0.0183 L-cysteinyl-tRNA(cys) + 0.0428 L-glutaminyl-tRNA(gln) + 0.0783 L-glutamyl-tRNA(glu) + 0.0228 L-histidyl-tRNA(his) + 0.0442 L-isoleucyl-tRNA(ile) + 0.0911 L-leucyl-tRNA(leu) + 0.0719 L-lysyl-tRNA(lys) + 0.0222 L-methionyl-tRNA(met) + 0.0368 L-phenylalanyl-tRNA(phe) + 0.051 L-prolyl-tRNA(pro) + 0.0661 L-seryl-tRNA(ser) + 0.0535 L-threonyl-tRNA(thr) + 0.0098 L-tryptophanyl-tRNA(trp) + 0.0281 L-tyrosyl-tRNA(tyr) + 0.0667 L-valyl-tRNA(val) => 0.0801 tRNA(ala) + 0.0512 tRNA(arg) + 0.0375 tRNA(asn) + 0.0556 tRNA(asp) + 0.0183 tRNA(cys) + 0.0428 tRNA(gln) + 0.0783 tRNA(glu) + 0.0721 tRNA(gly) + 0.0228 tRNA(his) + 0.0442 tRNA(ile) + 0.0911 tRNA(leu) + 0.0719 tRNA(lys) + 0.0222 tRNA(met) + 0.0368 tRNA(phe) + 0.051 tRNA(pro) + 0.0661 tRNA(ser) + 0.0535 tRNA(thr) + 0.0098 tRNA(trp) + 0.0281 tRNA(tyr) + 0.0667 tRNA(val) + protein pool biomass

Biomass reaction Lipid pool for biomass reaction: 0.1155 cholesterol + 0.0115 cholesterol-ester pool + 0.0205 CL pool + 0.5029 PC-LD pool + 0.1905 PE-LD pool + 0.0692 PI pool + 0.019 PS-LD pool + 0.0613 SM pool + 0.0096 PG-CL pool => lipid pool biomass